Cardiolipin Biosynthesis CL(i-13:0/i-20:0/i-21:0/i-21:0) (SMP0059798, PW060742)

Organism: Homo sapiens
Category: Disease

Summary:
Cardiolipin (CL) is an important component of the inner mitochondrial membrane where it constitutes about 20% of the total lipid composition. It is essential for the optimal function of numerous enzymes that are involved in mitochondrial energy metabolism. (Wikipedia) Cardiolipin biosynthesis occurs mainly in the mitochondria, but there also exists an alternative synthesis route for CDP-diacylglycerol that takes place in the endoplasmic reticulum. This second route may supplement this pathway. All membrane-localized enzymes are coloured dark green in the image. First, dihydroxyacetone phosphate (or glycerone phosphate) from glycolysis is used by the cytosolic enzyme glycerol-3-phosphate dehydrogenase [NAD(+)] to synthesize sn-glycerol 3-phosphate. Second, the mitochondrial outer membrane enzyme glycerol-3-phosphate acyltransferase esterifies an acyl-group to the sn-1 position of sn-glycerol 3-phosphate to form 1-acyl-sn-glycerol 3-phosphate (lysophosphatidic acid or LPA). Third, the enzyme 1-acyl-sn-glycerol-3-phosphate acyltransferase converts LPA into phosphatidic acid (PA or 1,2-diacyl-sn-glycerol 3-phosphate) by esterifying an acyl-group to the sn-2 position of the glycerol backbone. PA is then transferred to the inner mitochondrial membrane to continue cardiolipin synthesis. Fourth, magnesium-dependent phosphatidate cytidylyltransferase catalyzes the conversion of PA into CDP-diacylglycerol. Fifth, CDP-diacylglycerol--glycerol-3-phosphate 3-phosphatidyltransferase synthesizes phosphatidylglycerophosphate (PGP). Sixth, phosphatidylglycerophosphatase and protein-tyrosine phosphatase dephosphorylates PGP to form phosphatidylglycerol (PG). Last, cardiolipin synthase catalyzes the synthesis of cardiolipin by transferring a phosphatidyl group from a second CDP-diacylglycerol to PG. It requires a divalent metal cation cofactor. Newly synthesized cardiolipins undergo remodeling, a process carried out by the enzyme tafazzin. A mutated tafazzin gene disrupts this post-synthetic remodeling and causes Barth syndrome (BTHS), an X-linked human disease (PMID: 16973164). BTHS patients seem to lack acyl specificity and consequently, many potential cardiolipin species can exist (PMID: 16226238).

Proteins:
Phosphatidate cytidylyltransferase 2 (CDS2, O95674); Cardiolipin synthase (CRLS1, Q9UJA2); CDP-diacylglycerol--glycerol-3-phosphate 3-phosphatidyltransferase, mitochondrial (PGS1, Q32NB8); Glycerol-3-phosphate acyltransferase 1, mitochondrial (GPAM, Q9HCL2); Glycerol-3-phosphate dehydrogenase [NAD(+)], cytoplasmic (GPD1, P21695); Phosphatidylglycerophosphatase and protein-tyrosine phosphatase 1 (PTPMT1, Q8WUK0); 1-acyl-sn-glycerol-3-phosphate acyltransferase epsilon (AGPAT5, Q9NUQ2)

Metabolites:
CDP-DG(i-13:0/i-20:0); CDP-DG(i-21:0/i-21:0); CL(i-13:0/i-20:0/i-21:0/i-21:0); Coenzyme A; Cytidine monophosphate; Cytidine triphosphate; Dihydroxyacetone phosphate; Glycerol 3-phosphate; Hydrogen Ion; Isoeicosanoyl-CoA; Isotridecanoyl-CoA; LPA(i-13:0/0:0); NAD; NADH; PA(i-13:0/i-20:0); PG(i-13:0/i-20:0); PGP(i-13:0/i-20:0); Phosphate; Pyrophosphate; Water

Reactions and transport:
1. NADH + Dihydroxyacetone phosphate + Hydrogen Ion => NAD + Glycerol 3-phosphate; enzyme: Glycerol-3-phosphate dehydrogenase [NAD(+)], cytoplasmic (GPD1)
2. Isotridecanoyl-CoA + Glycerol 3-phosphate => Coenzyme A + LPA(i-13:0/0:0); enzyme: Glycerol-3-phosphate acyltransferase 1, mitochondrial (GPAM)
3. LPA(i-13:0/0:0) + Isoeicosanoyl-CoA => Coenzyme A + PA(i-13:0/i-20:0); enzyme: 1-acyl-sn-glycerol-3-phosphate acyltransferase epsilon (AGPAT5)
4. Cytidine triphosphate + PA(i-13:0/i-20:0) => CDP-DG(i-13:0/i-20:0) + Pyrophosphate; enzyme: Phosphatidate cytidylyltransferase 2 (CDS2); EC 2.7.7.41
5. CDP-DG(i-13:0/i-20:0) + Glycerol 3-phosphate => Cytidine monophosphate + PGP(i-13:0/i-20:0); enzyme: CDP-diacylglycerol--glycerol-3-phosphate 3-phosphatidyltransferase, mitochondrial (PGS1); EC 2.7.8.5
6. Water + PGP(i-13:0/i-20:0) => PG(i-13:0/i-20:0) + Phosphate; enzyme: Phosphatidylglycerophosphatase and protein-tyrosine phosphatase 1 (PTPMT1)
7. CDP-DG(i-21:0/i-21:0) + PG(i-13:0/i-20:0) => Cytidine monophosphate + CL(i-13:0/i-20:0/i-21:0/i-21:0); enzyme: Cardiolipin synthase (CRLS1)

Linked pathways:
Glycolysis via Dihydroxyacetone phosphate

References:
PMID 16678169, PMID 21173190, PMID 22409430, PMID 18238778, PMID 16460752, PMID 24549054, PMID 7772607, PMID 14702039, PMID 17974005